Core_model_1_0_0_alpha (Subasree514/Flux_Simulations): UMP biosynthesis I
Organism: an organism or community that the file does not name
5 reactions.

1. ASPCARBTRANS-RXN:Aspartate carbamoyltransferase (ASPCARBTRANS_RXN_p), EC 2.1.3.2
   L-ASPARTATE + CARBAMOYL-P → H+ + Pi + CARBAMYUL-L-ASPARTATE  (plastid)

2. DIHYDROOROT-RXN:Dihydroorotase (DIHYDROOROT_RXN_p), EC 3.5.2.3
   H+ + CARBAMYUL-L-ASPARTATE → DI-H-OROTATE + H2O  (plastid)

3. OROTATE-REDUCTASE-NADH-RXN (OROTATE_REDUCTASE_NADH_RXN_p)
   DI-H-OROTATE + NAD → Orotate + NADH + H+  (plastid)

4. OROPRIBTRANS-RXN:Orotate phosphoribosyltransferase (OROPRIBTRANS_RXN_p), EC 2.4.2.10
   PRPP + Orotate → PPi + OROTIDINE-5-PHOSPHATE  (plastid)

5. OROTPDECARB-RXN:Orotidine-5'-phosphate decarboxylase (OROTPDECARB_RXN_p), EC 4.1.1.23
   H+ + OROTIDINE-5-PHOSPHATE → CARBON-DIOXIDE + UMP  (plastid)